Cardiolipin Biosynthesis CL(16:0/16:0/20:0/24:0) (SMP0223393)

Organism: Homo sapiens
Category: Metabolic

Description:
Cardiolipin (CL) is an important component of the inner mitochondrial membrane where it constitutes about 20% of the total lipid composition. It is essential for the optimal function of numerous enzymes that are involved in mitochondrial energy metabolism (Wikipedia). Cardiolipin biosynthesis occurs mainly in the mitochondria, but there also exists an alternative synthesis route for CDP-diacylglycerol that takes place in the endoplasmic reticulum. This second route may supplement this pathway. All membrane-localized enzymes are coloured dark green in the image. First, dihydroxyacetone phosphate (or glycerone phosphate) from glycolysis is used by the cytosolic enzyme glycerol-3-phosphate dehydrogenase [NAD(+)] to synthesize sn-glycerol 3-phosphate. Second, the mitochondrial outer membrane enzyme glycerol-3-phosphate acyltransferase esterifies an acyl-group to the sn-1 position of sn-glycerol 3-phosphate to form 1-acyl-sn-glycerol 3-phosphate (lysophosphatidic acid or LPA). Third, the enzyme 1-acyl-sn-glycerol-3-phosphate acyltransferase converts LPA into phosphatidic acid (PA or 1,2-diacyl-sn-glycerol 3-phosphate) by esterifying an acyl-group to the sn-2 position of the glycerol backbone. PA is then transferred to the inner mitochondrial membrane to continue cardiolipin synthesis. Fourth, magnesium-dependent phosphatidate cytidylyltransferase catalyzes the conversion of PA into CDP-diacylglycerol. Fifth, CDP-diacylglycerol--glycerol-3-phosphate 3-phosphatidyltransferase synthesizes phosphatidylglycerophosphate (PGP). Sixth, phosphatidylglycerophosphatase and protein-tyrosine phosphatase dephosphorylates PGP to form phosphatidylglycerol (PG). Last, cardiolipin synthase catalyzes the synthesis of cardiolipin by transferring a phosphatidyl group from a second CDP-diacylglycerol to PG. It requires a divalent metal cation cofactor.

Reactions among these elements:
1. Dihydroxyacetone phosphate + NADH => Glycerol 3-phosphate + NAD; catalyst: Glycerol-3-phosphate dehydrogenase [NAD(+)], cytoplasmic (GPD1)

Proteins:
Glycerol-3-phosphate dehydrogenase [NAD(+)], cytoplasmic (GPD1, P21695); 1-Acyl-sn-glycerol-3-phosphate acyltransferase epsilon (AGPAT5, Q9NUQ2); Phosphatidate cytidylyltransferase 2 (CDS2, O95674); CDP-diacylglycerol--glycerol-3-phosphate 3-phosphatidyltransferase, mitochondrial (PGS1, Q32NB8); Phosphatidylglycerophosphatase and protein-tyrosine phosphatase 1 (PTPMT1, Q8WUK0); Cardiolipin synthase (CRLS1, Q9UJA2); Glycerol-3-phosphate acyltransferase

Genes in the diagram:
GPAM

Metabolites:
CDP-DG(14:0/14:0); CDP-DG(16:0/14:0); Coenzyme A; Cytidine monophosphate; Cytidine triphosphate; Dihydroxyacetone phosphate; Glycerol 3-phosphate; Hydrogen Ion; LysoPA(16:0/0:0); NAD; NADH; Oleoyl-CoA; PA(16:0/14:0); PG(16:0/16:0); PGP(16:0/14:0); Phosphate; Pyrophosphate; Tetradecanoyl-CoA ; Water

References:
PMID 16678169, PMID 21173190, PMID 22409430, PMID 16460752, PMID 24549054, PMID 7772607, PMID 14702039, PMID 17974005